Oxidoreduction of electron transfer metabolites in an organism or community that the file does not name
Subsystem of GCF_018458805.1 (pascalaldo/bigg_models_data), a genome-scale metabolic model of an organism or community that the file does not name. It holds 3 reactions and 4 genes.
The model file names no subsystems; reactions are grouped by the subsystem or pathway that their identifiers have in BiGG, VMH, KEGG or MetaCyc, so a group may be only a fragment of its pathway.

1. CO2FO
   Carbon monoxide + Oxidized ferredoxin + H2O => CO2 + Reduced ferredoxin + 2 H+  (cytosol)
   Genes: CLOINNGCF_018458805_22100

2. FNRR3
   Oxidized ferredoxin + Hydrogen => Reduced ferredoxin + 2 H+  (cytosol)
   Genes: CLOINNGCF_018458805_05920 or CLOINNGCF_018458805_18365

3. NADH dehydrogenase (ubiquinone-8 & 3.5 protons) (NADH6), EC 1.6.5.3
   4.5 H+ [cytosol] + NADH [cytosol] + Ubiquinone-8 [cytosol] => 3.5 H+ [extracellular space] + NAD+ [cytosol] + Ubiquinol-8 [cytosol]
   Genes: CLOINNGCF_018458805_14005
   MetaNetX MNXR101873

Genes: CLOINNGCF_018458805_22100, CLOINNGCF_018458805_05920, CLOINNGCF_018458805_18365, CLOINNGCF_018458805_14005